A KEGG organism pathway
Organism: Plantibacter sp. RU18
Genes are placed on KEGG's reference pathway by orthology. The organism may not use every step.
Only part of this genome's gene assignments is listed here.

Reaction sequence 1 (genes listed for only part of it):
Step 1: D-Ribulose 5-phosphate + Formaldehyde <=> D-arabino-Hex-3-ulose 6-phosphate (R05338, EC 4.1.2.43). Catalysed by 3-hexulose-6-phosphate synthase: ABMA10_05875.
Step 2: D-arabino-Hex-3-ulose 6-phosphate <=> D-Fructose 6-phosphate. Reaction R05339.
Step 3: D-Fructose 6-phosphate <=> D-Fructose 1,6-bisphosphate. ATP + D-Fructose 6-phosphate <=> ADP + D-Fructose 1,6-bisphosphate (R00756, EC 2.7.1.11). Catalysed by ATP-dependent phosphofructokinase / diphosphate-dependent phosphofructokinase: pfkA (ABMA10_09770).
Step 4: D-Fructose 1,6-bisphosphate <=> D-Glyceraldehyde 3-phosphate. Reaction R01068.

Reaction sequence 2 (genes listed for only part of it):
Step 1: beta-D-Glucose 6-phosphate <=> D-Glucono-1,5-lactone 6-phosphate. Reaction R02736 or R10907.
Step 2: D-Glucono-1,5-lactone 6-phosphate <=> 6-Phospho-D-gluconate. Reaction R02035.
Step 3: 6-Phospho-D-gluconate <=> D-Ribulose 5-phosphate. 6-Phospho-D-gluconate + NADP+ <=> D-Ribulose 5-phosphate + CO2 + NADPH + H+ (R01528, EC 1.1.1.44). Catalysed by 6-phosphogluconate dehydrogenase: gnd (ABMA10_00015), gndA (ABMA10_14960). Alternatively: 6-Phospho-D-gluconate + NAD+ <=> D-Ribulose 5-phosphate + CO2 + NADH + H+ (R10221, EC 1.1.1.343). Catalysed by 6-phosphogluconate dehydrogenase: gnd, gndA.

Further reactions:
* Succinate <=> Succinyl-CoA. ATP + Succinate + CoA <=> ADP + Orthophosphate + Succinyl-CoA (R00405, EC 6.2.1.5). Catalysed by succinyl-CoA synthetase alpha subunit: sucD (ABMA10_16085); succinyl-CoA synthetase beta subunit: sucC (ABMA10_16090).
* Acetate <=> Acetyl-CoA. ATP + Acetate + CoA <=> AMP + Diphosphate + Acetyl-CoA (R00235, EC 6.2.1.1). Catalysed by acetyl-CoA synthetase: acs (ABMA10_06245), acs (ABMA10_17305).
* Pyruvate <=> Phosphoenolpyruvate. ATP + Pyruvate <=> ADP + Phosphoenolpyruvate (R00200, EC 2.7.1.40). Catalysed by pyruvate kinase: pyk (ABMA10_11630).
* Pyruvate <=> Acetyl-CoA. Pyruvate + CoA + NAD+ <=> Acetyl-CoA + CO2 + NADH + H+ (R00209, EC 1.2.1.104). Catalysed by dihydrolipoyl dehydrogenase: lpdA (ABMA10_12145).
* 2-Oxoglutarate <=> Succinyl-CoA. 2-Oxoglutarate + CoA + NAD+ <=> Succinyl-CoA + CO2 + NADH + H+ (R08549, EC 1.2.1.105). Catalysed by dihydrolipoyl dehydrogenase: lpdA.
* L-Glutamate <=> L-Glutamyl-tRNA(Glu). tRNA(Glu) + L-Glutamate + ATP <=> L-Glutamyl-tRNA(Glu) + Diphosphate + AMP (R05578, EC 6.1.1.17). Catalysed by glutamyl-tRNA synthetase: gltX (ABMA10_13835).
* D-Fructose 6-phosphate <=> D-Fructose 1,6-bisphosphate. Diphosphate + D-Fructose 6-phosphate <=> Orthophosphate + D-Fructose 1,6-bisphosphate (R00764, EC 2.7.1.90). Catalysed by ATP-dependent phosphofructokinase / diphosphate-dependent phosphofructokinase: pfkA.
* Formaldehyde <=> Formate. Formaldehyde + NAD+ + H2O <=> Formate + NADH + H+ (R00604, EC 1.2.1.46). Catalysed by glutathione-independent formaldehyde dehydrogenase: fdhA (ABMA10_04490).
* D-Glucose 1-phosphate <=> alpha-D-Glucose 6-phosphate (R00959, EC 5.4.2.2). Catalysed by phosphoglucomutase: pgm (ABMA10_02220).
* LL-2,6-Diaminoheptanedioate <=> meso-2,6-Diaminoheptanedioate (R02735, EC 5.1.1.7). Catalysed by diaminopimelate epimerase: dapF (ABMA10_10100).
* 2,3,4,5-Tetrahydrodipicolinate <=> N-Succinyl-2-L-amino-6-oxoheptanedioate. Succinyl-CoA + 2,3,4,5-Tetrahydrodipicolinate + H2O <=> CoA + N-Succinyl-2-L-amino-6-oxoheptanedioate (R04365, EC 2.3.1.117). Catalysed by 2,3,4,5-tetrahydropyridine-2,6-dicarboxylate N-succinyltransferase: dapD (ABMA10_14410).

Other genes on the map:
* prpB (ABMA10_01605): methylisocitrate lyase [K03417; EC 4.1.3.30]

This pathway is Microbial metabolism in diverse environments - Plantibacter sp. RU18.
KEGG pathway plaa01120
Class: Pathway map

Modules complete in this genome:
* Formaldehyde assimilation, ribulose monophosphate pathway (M00345)
